One subsystem of 1776047.0 (lanl/friendlyNets), a genome-scale metabolic model of Clostridium sp. C105KSO15: 5 reactions and 6 genes.
The model file names no subsystems; reactions are grouped by the subsystem or pathway that their identifiers have in BiGG, VMH, KEGG or MetaCyc, so a group may be only a fragment of its pathway.

1. ATP phosphohydrolase (molybdate-importing), EC 3.6.3.29, 3.A.1.8.-
   Molybdate [extracellular space] + H2O [cytosol] + ATP [cytosol] -> Molybdate [cytosol] + ADP [cytosol] + Phosphate [cytosol] + H+ [cytosol]
   Genes: WP_089990433.1

2. adenylyl-molybdopterin:molybdate molybdate transferase (AMP-forming), EC 2.10.1.1
   5'-O-{[({[(5aR,8R,9aR)-2-amino-4-oxo-6-sulfanyl-7-sulfido-3,5,5a,8,9a,10-hexahydro-4H-pyrano[3,2-g]pteridin-8-yl]methoxy}phosphinato)oxy]phosphinato}adenosine + H+ + Molybdate -> Mo-molybdopterin + H2O + AMP  (cytosol)
   Genes: WP_089988613.1 or WP_089993783.1

3. rxn45425_c0, EC 4.1.99.22
   A(H2) + S-Adenosyl-L-methionine + GTP <-> 5'-Deoxyadenosine + an oxidized electron carrier + (8S)-3',8-cyclo-7,8-dihydroguanosine 5'-triphosphate + L-Methionine + H+  (cytosol)
   Genes: WP_089993778.1

4. rxn45996_c0, EC 4.6.1.17
   H2O + (8S)-3',8-cyclo-7,8-dihydroguanosine 5'-triphosphate <-> 8-amino-2,12,12-trihydroxy-4,4a,5a,6,9,10,11,11a,12,12a-decahydro-[1,3,2]dioxaphosphinino[4',5':5,6]pyrano[3,2-g]pteridine 2-oxide + PPi  (cytosol)
   Genes: WP_089993780.1

5. ATP:molybdopterin adenylyltransferase, EC 2.7.7.75
   Molybdopterin + ATP <-> PPi + 5'-O-{[({[(5aR,8R,9aR)-2-amino-4-oxo-6-sulfanyl-7-sulfido-3,5,5a,8,9a,10-hexahydro-4H-pyrano[3,2-g]pteridin-8-yl]methoxy}phosphinato)oxy]phosphinato}adenosine  (cytosol)
   Genes: WP_038283593.1

Genes: WP_089990433.1, WP_089993778.1, WP_089993780.1, WP_089988613.1, WP_089993783.1, WP_038283593.1

Subsystem: molybdenum cofactor biosynthesis